N-glycan degradation in Escherichia coli O104 H4 str 11 4404
Subsystem of AGORA2 Escherichia coli O104 H4 str 11 4404, a genome-scale metabolic model of Escherichia coli O104 H4 str 11 4404, version 2.01. It holds 7 reactions and 7 genes.

1. CMP-N-acetylneuraminate:alpha-N-acetylneuraminyl-2,3-beta-D-galactoside alpha-2,8-N-acetylneuraminyltransferase
   CMP-N-acetyl-beta-neuraminate(2-) + alpha-N-acetylneuraminosyl-(2->3)-beta-D-galactosyl-(1->4)-beta-D-glucosylceramide(1-) <=> CMP + GD3 + H+  (cytosol)
   Genes: WP_000347235.1 or EUHG_RS07450

2. CMP-N-acetylneuraminate:alpha-N-acetylneuraminyl-2,3-beta-D-galactoside alpha-2,8-N-acetylneuraminyltransferase
   alpha-N-Acetylneuraminyl-2,3-beta-D-galactosyl-R + CMP-N-acetyl-beta-neuraminate(2-) <=> alpha-N-Acetylneuraminyl-2,8-alpha-N-acetylneuraminyl-2,3-beta-D- galactosyl-R + CMP + H+  (cytosol)
   Genes: EUHG_RS07450 or WP_000347235.1

3. Acylneuraminyl hydrolase
   N-acetylneuraminate + GT1b <=> GQ1 + H2O  (cytosol)
   Genes: WP_000871517.1

4. Acylneuraminyl hydrolase
   N-acetylneuraminate + D-galactosyl-N-acylsphingosine + H+ <=> N-Acetylneuraminyl-Galactosylceramide + H2O  (cytosol)
   Genes: WP_000871517.1

5. beta-L-galactose-1-phosphate phosphohydrolase
   D-galactopyranose 1-phosphate + H2O <=> L-Galactose + phosphate  (cytosol)
   Genes: WP_001299673.1

6. D-Galactosyl-N-acetyl-D-galactosaminyl-(N-acetylneuraminyl)-D- galactosyl-D-glucosylceramide galactohydrolase
   ganglioside GM1 + H2O <=> N-Acetyl-D-galactosaminyl-1,4-beta-N-acetylneuraminyl-2,3-alpha-D- galactosyl-1,4-beta-D-glucosylceramide + D-Galactose  (cytosol)
   Genes: EUHG_RS07785

7. UDP-alpha-D-galactose:D-galactosyl-(1->4)-beta-D-glucosyl-R 3-beta-galactosyltransferase
   D-Galactosyl-1,4-beta-D-glucosyl-R + UDP-D-galactose(2-) <=> D-Galactosyl-1,3-beta-D-galactosyl-1,4-beta-D-glucosyl-R + H+ + UDP  (cytosol)
   Genes: EUHG_RS08675 or WP_000139667.1